A KEGG organism pathway
Organism: Listeria monocytogenes CFSAN006122 (Prokaryotes > Bacteria > Bacilli > Listeria)
Derived from the reference map by orthology, which does not show that the pathway is active here.

Reactions:
- Catechol => 2-Hydroxymuconate semialdehyde. Catechol + Oxygen <=> 2-Hydroxymuconate semialdehyde (R00816, EC 1.13.11.2). Catalysed by catechol 2,3-dioxygenase: Y193_12520.
- 2-Hydroxymuconate <=> gamma-Oxalocrotonate (R03966, EC 5.3.2.6). Catalysed by 4-oxalocrotonate tautomerase: Y193_02885.
- Acetaldehyde => Acetyl-CoA. Acetaldehyde + CoA + NAD+ <=> Acetyl-CoA + NADH + H+ (R00228, EC 1.2.1.10). Catalysed by acetaldehyde dehydrogenase / alcohol dehydrogenase: adhE (Y193_07535).
- 4-Methylcatechol => 2-Hydroxy-5-methyl-cis,cis-muconic semialdehyde. 4-Methylcatechol + Oxygen <=> 2-Hydroxy-5-methyl-cis,cis-muconic semialdehyde (R05295, EC 1.13.11.2). Catalysed by catechol 2,3-dioxygenase: Y193_12520.
- 2-Hydroxy-5-methyl-cis,cis-muconate <=> 2-Oxo-5-methyl-cis-muconate (R05389, EC 5.3.2.6). Catalysed by 4-oxalocrotonate tautomerase: Y193_02885.
- 2,3-Dihydroxytoluene => 2-Hydroxy-6-keto-2,4-heptadienoate. 2,3-Dihydroxytoluene + Oxygen <=> 2-Hydroxy-6-keto-2,4-heptadienoate (R04089, EC 1.13.11.2). Catalysed by catechol 2,3-dioxygenase: Y193_12520.
- 3-Vinylcatechol => 2-Hydroxy-6-oxoocta-2,4,7-trienoate. 3-Vinylcatechol + Oxygen <=> 2-Hydroxy-6-oxoocta-2,4,7-trienoate (R05404, EC 1.13.11.2). Catalysed by catechol 2,3-dioxygenase: Y193_12520.
- 1-Hydroxymethylnaphthalene => 1-Naphthaldehyde. 1-Hydroxymethylnaphthalene + NAD+ <=> 1-Naphthaldehyde + NADH + H+ (R06917, EC 1.1.1.1). Catalysed by acetaldehyde dehydrogenase / alcohol dehydrogenase: adhE.
- (2-Naphthyl)methanol => 2-Naphthaldehyde. (2-Naphthyl)methanol + NAD+ <=> 2-Naphthaldehyde + NADH + H+ (R06927, EC 1.1.1.1). Catalysed by acetaldehyde dehydrogenase / alcohol dehydrogenase: adhE.

Name of this pathway: Degradation of aromatic compounds - Listeria monocytogenes CFSAN006122
KEGG pathway lmv01220
Class: Pathway map

Microorganisms are known to be capable of degrading diverse chemical substances including man-made chemicals in the environment that are mostly aromatic compounds. This diagram illustrates combination patterns of reaction modules for biodegradation of aromatic compounds, consisting of three main types of ring dihydroxylation modules, followed by meta- or ortho-cleavage modules, together with an optional preprocessing module for converting methyl group to carboxyl group on the aromatic ring.
